Propanoate metabolism in Streptococcus mutans A9
Subsystem of AGORA2 Streptococcus mutans A9, a genome-scale metabolic model of Streptococcus mutans A9, version 2.01. It holds 6 reactions and 11 genes.

1. 2-Hydroxybutyrate:NAD+ Oxidoreductase (2HBO), EC 1.1.1.27
   2-Hydroxybutyrate + Nicotinamide adenine dinucleotide <-> 2-Oxobutanoate + proton + Nicotinamide adenine dinucleotide - reduced  (cytosol)
   Genes: SMU54_RS05665 or I6L88_RS03870 [WP_002262228.1]

2. 2-Oxobutanoate formate lyase (OBTFL), EC 2.3.1.54
   2-Oxobutanoate + Coenzyme A -> Formate + Propanoyl-CoA  (cytosol)
   Genes: SMU54_RS03900 or SMU54_RS07765

3. S 2 Methyl 3 oxopropanoyl CoA pyruvate carboxyltransferase (PYRCT)
   (S)-methylmalonyl-CoA(5-) + Pyruvate <-> Oxaloacetate + Propanoyl-CoA  (cytosol)
   Genes: SMU54_RS08685 or WP_002280464.1

4. Malonyl CoA pyruvate carboxytransferase (MALCOAPYRCT)
   Malonyl-CoA + Pyruvate <-> Acetyl-CoA + Oxaloacetate  (cytosol)
   Genes: SMU54_RS08685 or WP_002280464.1

5. ATP:branched-chain-fatty-acid 1-phosphotransferase (BFAPT)
   ATP + proton + Isobutyrate, 2-Methylpropanoate <-> 2-Methylpropanoyl phosphate + ADP  (cytosol)
   Genes: WP_002262528.1

6. Propionate kinase (PPAKr), EC 2.7.2.1
   ADP + Propanoyl phosphate <-> ATP + Propionate  (cytosol)
   Genes: SMU54_RS02520 or I6L88_RS00060 [WP_002263443.1] or WP_002263147.1 or SMU54_RS08810